Pathway: Metabolic pathways - Brucella abortus bv. 9 C68 (part 3 of 8)
KEGG pathway babu01100
Organism: Brucella abortus bv. 9 C68 (Prokaryotes > Bacteria > Alphaproteobacteria > Brucella)
Derived from the reference map by orthology, which does not show that the pathway is active here.

Denitrification, nitrate => nitrogen (module M00529, complete in this genome)
3) Nitric oxide <=> Nitrous oxide. 2 Nitric oxide + 2 Ferrocytochrome c + 2 H+ <=> Nitrous oxide + 2 Ferricytochrome c + H2O (R00294, EC 1.7.2.5). Catalysed by nitric oxide reductase subunit C: norC (DK53_2901); nitric oxide reductase subunit B: norB (DK53_2900).
4) Nitrous oxide <=> Nitrogen. Nitrogen + 2 Ferricytochrome c + H2O <=> Nitrous oxide + 2 Ferrocytochrome c + 2 H+ (R02804, EC 1.7.2.4). Catalysed by nitrous-oxide reductase: nosZ (DK53_2877).

Molybdenum cofactor biosynthesis, GTP => molybdenum cofactor (module M00880, complete in this genome)
1) GTP <=> (8S)-3',8-Cyclo-7,8-dihydroguanosine 5'-triphosphate. GTP + S-Adenosyl-L-methionine + Reduced acceptor <=> (8S)-3',8-Cyclo-7,8-dihydroguanosine 5'-triphosphate + 5'-Deoxyadenosine + L-Methionine + Acceptor (R09394, EC 4.1.99.22). Catalysed by GTP 3',8-cyclase: moaA (DK53_944).
2) (8S)-3',8-Cyclo-7,8-dihydroguanosine 5'-triphosphate <=> Precursor Z. (8S)-3',8-Cyclo-7,8-dihydroguanosine 5'-triphosphate + H2O <=> Precursor Z + Diphosphate (R11372, EC 4.6.1.17). Catalysed by cyclic pyranopterin monophosphate synthase: moaC (DK53_1131).
3) Precursor Z <=> Molybdopterin. Precursor Z + 2 Thiocarboxy-[sulfur-carrier protein] <=> Molybdopterin + 2 Sulfur-carrier protein (R09395, EC 2.8.1.12). Catalysed by molybdopterin synthase catalytic subunit: DK53_701.
4) Molybdopterin <=> Adenylated molybdopterin. ATP + Molybdopterin <=> Diphosphate + Adenylated molybdopterin (R09726, EC 2.7.7.75). Catalysed by molybdopterin adenylyltransferase: mog (DK53_2708).
5) Adenylated molybdopterin <=> Molybdoenzyme molybdenum cofactor. Adenylated molybdopterin + Molybdate <=> Molybdoenzyme molybdenum cofactor + AMP + H2O (R09735, EC 2.10.1.1). Catalysed by molybdopterin molybdotransferase: DK53_1132.

GDP-D-Rha4N biosynthesis, Fru-6P => GDP-D-Rha4N (module M01006, complete in this genome)
1) D-Fructose 6-phosphate <=> D-Mannose 6-phosphate. D-Mannose 6-phosphate <=> D-Fructose 6-phosphate (R00772, EC 5.3.1.8). Catalysed by mannose-1-phosphate guanylyltransferase / mannose-6-phosphate isomerase: DK53_2813; mannose-6-phosphate isomerase: DK53_556.
2) D-Mannose 6-phosphate <=> D-Mannose 1-phosphate (R01818, EC 5.4.2.8). Catalysed by phosphomannomutase: DK53_2812, DK53_554.
3) D-Mannose 1-phosphate <=> GDP-mannose. GTP + D-Mannose 1-phosphate <=> Diphosphate + GDP-mannose (R00885, EC 2.7.7.13). Catalysed by mannose-1-phosphate guanylyltransferase: DK53_555; mannose-1-phosphate guanylyltransferase / mannose-6-phosphate isomerase: DK53_2813.
4) GDP-mannose <=> GDP-4-dehydro-6-deoxy-D-mannose. GDP-mannose <=> GDP-4-dehydro-6-deoxy-D-mannose + H2O (R00888, EC 4.2.1.47). Catalysed by GDPmannose 4,6-dehydratase: gmd (DK53_542).
5) GDP-4-dehydro-6-deoxy-D-mannose <=> GDP-4-amino-4,6-dideoxy-alpha-D-mannose. GDP-4-amino-4,6-dideoxy-alpha-D-mannose + 2-Oxoglutarate <=> GDP-4-dehydro-6-deoxy-D-mannose + L-Glutamate (R10460, EC 2.6.1.102). Catalysed by perosamine synthetase: DK53_541.

GABA (gamma-Aminobutyrate) shunt (module M00027, complete in this genome)
1) L-Glutamate <=> 4-Aminobutanoate. L-Glutamate <=> 4-Aminobutanoate + CO2 (R00261, EC 4.1.1.15). Catalysed by glutamate decarboxylase: DK53_2820.
2) 4-Aminobutanoate <=> Succinate semialdehyde. 4-Aminobutanoate + Pyruvate <=> Succinate semialdehyde + L-Alanine (R10178, EC 2.6.1.96). Catalysed by 4-aminobutyrate---pyruvate transaminase: DK53_200.
3) Succinate semialdehyde <=> Succinate. Succinate semialdehyde + NAD+ + H2O <=> Succinate + NADH + H+ (R00713, EC 1.2.1.16). Catalysed by succinate-semialdehyde dehydrogenase / glutarate-semialdehyde dehydrogenase: DK53_1595, DK53_2168, DK53_2781. Alternatively: Succinate semialdehyde + NADP+ + H2O <=> Succinate + NADPH + H+ (R00714, EC 1.2.1.16, 1.2.1.79). Catalysed by succinate-semialdehyde dehydrogenase / glutarate-semialdehyde dehydrogenase: DK53_1595, DK53_2168, DK53_2781.

Adenine ribonucleotide biosynthesis, IMP => ADP,ATP (module M00049, complete in this genome)
1) IMP <=> N6-(1,2-Dicarboxyethyl)-AMP. GTP + IMP + L-Aspartate <=> GDP + Orthophosphate + N6-(1,2-Dicarboxyethyl)-AMP (R01135, EC 6.3.4.4). Catalysed by adenylosuccinate synthase: purA (DK53_1633).
2) N6-(1,2-Dicarboxyethyl)-AMP <=> AMP. N6-(1,2-Dicarboxyethyl)-AMP <=> Fumarate + AMP (R01083, EC 4.3.2.2). Catalysed by adenylosuccinate lyase: purB.
3) AMP <=> ADP. ATP + AMP <=> 2 ADP (R00127, EC 2.7.4.3). Catalysed by adenylate kinase: DK53_1195, DK53_728.
4) ADP <=> ATP. ATP + NDP <=> ADP + Nucleoside triphosphate (R00331, EC 2.7.4.6). Catalysed by nucleoside-diphosphate kinase: DK53_699.

Assimilatory sulfate reduction, sulfate => H2S (module M00176, complete in this genome)
1) Sulfate <=> Adenylyl sulfate. ATP + Sulfate <=> Diphosphate + Adenylyl sulfate (R00529, EC 2.7.7.4). Catalysed by bifunctional enzyme CysN/CysC: cysC (DK53_202); sulfate adenylyltransferase subunit 2: cysD (DK53_201).
2) Adenylyl sulfate <=> 3'-Phosphoadenylyl sulfate. ATP + Adenylyl sulfate <=> ADP + 3'-Phosphoadenylyl sulfate (R00509, EC 2.7.1.25). Catalysed by bifunctional enzyme CysN/CysC: cysC.
3) 3'-Phosphoadenylyl sulfate <=> Sulfite. Thioredoxin + 3'-Phosphoadenylyl sulfate <=> Thioredoxin disulfide + Sulfite + Adenosine 3',5'-bisphosphate (R02021, EC 1.8.4.8). Catalysed by phosphoadenosine phosphosulfate reductase: cysH (DK53_192).
4) Sulfite <=> Hydrogen sulfide. Hydrogen sulfide + 3 NADP+ + 3 H2O <=> Sulfite + 3 NADPH + 3 H+ (R00858, EC 1.8.1.2). Catalysed by sulfite reductase (NADPH) flavoprotein alpha-component: DK53_2913; sulfite reductase (NADPH) hemoprotein beta-component: DK53_191.

Glycine cleavage system (module M00621, complete in this genome)
1) Glycine + Lipoylprotein <=> [Protein]-S8-aminomethyldihydrolipoyllysine + CO2 (R03425, EC 1.4.4.2). Catalysed by glycine cleavage system P protein (glycine dehydrogenase): gcvP (DK53_2498).
2) [Protein]-S8-aminomethyldihydrolipoyllysine + Tetrahydrofolate <=> Dihydrolipoylprotein + 5,10-Methylenetetrahydrofolate + Ammonia (R04125, EC 2.1.2.10). Catalysed by glycine cleavage system T protein (aminomethyltransferase): gcvT (DK53_2496).
3) Dihydrolipoylprotein <=> Lipoylprotein. Dihydrolipoylprotein + NAD+ <=> Lipoylprotein + NADH + H+ (R03815, EC 1.8.1.4). Catalysed by dihydrolipoyl dehydrogenase: lpdA.
4) From the substrate of step 2: Glycine + Tetrahydrofolate <=> Ammonia + 5,10-Methylenetetrahydrofolate. Glycine + Tetrahydrofolate + NAD+ <=> 5,10-Methylenetetrahydrofolate + Ammonia + CO2 + NADH + H+ (R01221, EC 1.4.1.27). Catalysed by glycine cleavage system P protein (glycine dehydrogenase): gcvP; dihydrolipoyl dehydrogenase: lpdA; glycine cleavage system T protein (aminomethyltransferase): gcvT; glycine cleavage system H protein: gcvH (DK53_2497).

Leucine biosynthesis, 2-oxoisovalerate => 2-oxoisocaproate (module M00432, complete in this genome)
1) 3-Methyl-2-oxobutanoic acid + Acetyl-CoA <=> alpha-Isopropylmalate. alpha-Isopropylmalate + CoA <=> Acetyl-CoA + 3-Methyl-2-oxobutanoic acid + H2O (R01213, EC 2.3.3.13). Catalysed by 2-isopropylmalate synthase: leuA (DK53_1522), DK53_685.
2) alpha-Isopropylmalate => (2R,3S)-3-Isopropylmalate. alpha-Isopropylmalate <=> 2-Isopropylmaleate + H2O (R03968, EC 4.2.1.33). Catalysed by 3-isopropylmalate/(R)-2-methylmalate dehydratase large subunit: leuC (DK53_1833); 3-isopropylmalate/(R)-2-methylmalate dehydratase small subunit: leuD (DK53_2355). Then: (2R,3S)-3-Isopropylmalate <=> 2-Isopropylmaleate + H2O (R04001, EC 4.2.1.33). Catalysed by 3-isopropylmalate/(R)-2-methylmalate dehydratase large subunit: leuC; 3-isopropylmalate/(R)-2-methylmalate dehydratase small subunit: leuD.
3) (2R,3S)-3-Isopropylmalate <=> 4-Methyl-2-oxopentanoate. (2R,3S)-3-Isopropylmalate + NAD+ <=> (2S)-2-Isopropyl-3-oxosuccinate + NADH + H+ (R04426, EC 1.1.1.85). Catalysed by 3-isopropylmalate dehydrogenase: leuB (DK53_2348). Then: 4-Methyl-2-oxopentanoate + CO2 <=> (2S)-2-Isopropyl-3-oxosuccinate (R01652). Non-enzymatic.

Fatty acid biosynthesis, initiation (module M00082, complete in this genome)
1) Acetyl-CoA <=> Malonyl-CoA. ATP + Acetyl-CoA + HCO3- <=> ADP + Orthophosphate + Malonyl-CoA (R00742, EC 6.4.1.2). Catalysed by acetyl-CoA carboxylase, biotin carboxylase subunit: accC (DK53_899); acetyl-CoA carboxylase carboxyl transferase subunit alpha: accA (DK53_1949); acetyl-CoA carboxylase carboxyl transferase subunit beta: accD (DK53_2023); acetyl-CoA carboxylase biotin carboxyl carrier protein: accB (DK53_900).
2) Malonyl-CoA <=> Malonyl-[acyl-carrier protein]. Malonyl-CoA + Acyl-carrier protein <=> CoA + Malonyl-[acyl-carrier protein] (R01626, EC 2.3.1.39). Catalysed by [acyl-carrier-protein] S-malonyltransferase: fabD (DK53_480).
3) From the substrate of step 1: Acetyl-CoA <=> Acetyl-[acyl-carrier protein]. Reaction R01624. No gene is listed for this step.
4) Acetyl-[acyl-carrier protein] + Malonyl-[acyl-carrier protein] <=> Acetoacetyl-[acp]. Reaction R04355 (DK53_4, fabF, DK53_849, DK53_850), as in step 1 of module M00083.
* Alternative to steps 3-4: Acetyl-CoA + Malonyl-[acyl-carrier protein] <=> Acetoacetyl-[acp]. Acetyl-CoA + Malonyl-[acyl-carrier protein] <=> Acetoacetyl-[acp] + CoA + CO2 (R10707, EC 2.3.1.180). Catalysed by 3-oxoacyl-[acyl-carrier-protein] synthase III: DK53_2714, fabH (DK53_777).

Lipoic acid biosynthesis, plants and bacteria, octanoyl-ACP => dihydrolipoyl-E2/H (module M00881, complete in this genome)
1) Octanoyl-[acp] <=> [Lipoyl-carrier protein E2]-N6-octanoyl-L-lysine. Octanoyl-[acp] + Lipoyl-carrier protein E2 <=> [Lipoyl-carrier protein E2]-N6-octanoyl-L-lysine + Acyl-carrier protein (R12427, EC 2.3.1.181). Catalysed by lipoyl(octanoyl) transferase: lipB (DK53_2623).
2) [Lipoyl-carrier protein E2]-N6-octanoyl-L-lysine <=> Enzyme N6-(dihydrolipoyl)lysine. [Lipoyl-carrier protein E2]-N6-octanoyl-L-lysine + [Fe-S] cluster scaffold protein carrying a [4Fe-4S]2+ cluster + 2 S-Adenosyl-L-methionine + 2 Reduced [2Fe-2S] ferredoxin + 8 H+ <=> Enzyme N6-(dihydrolipoyl)lysine + [Fe-S] cluster scaffold protein + 2 Hydrogen sulfide + 4 Fe2+ + 2 L-Methionine + 2 5'-Deoxyadenosine + 2 Oxidized [2Fe-2S] ferredoxin (R12423, EC 2.8.1.8). Catalysed by lipoyl synthase: lipA (DK53_1115).
3) From the substrate of step 1: Octanoyl-[acp] <=> [Glycine cleavage system H]-N6-octanoyl-L-lysine. Octanoyl-[acp] + Glycine cleavage system H <=> [Glycine cleavage system H]-N6-octanoyl-L-lysine + Acyl-carrier protein (R12428, EC 2.3.1.181). Catalysed by lipoyl(octanoyl) transferase: lipB.
4) [Glycine cleavage system H]-N6-octanoyl-L-lysine <=> Dihydrolipoylprotein. [Glycine cleavage system H]-N6-octanoyl-L-lysine + [Fe-S] cluster scaffold protein carrying a [4Fe-4S]2+ cluster + 2 S-Adenosyl-L-methionine + 2 Reduced [2Fe-2S] ferredoxin + 8 H+ <=> Dihydrolipoylprotein + [Fe-S] cluster scaffold protein + 2 Hydrogen sulfide + 4 Fe2+ + 2 L-Methionine + 2 5'-Deoxyadenosine + 2 Oxidized [2Fe-2S] ferredoxin (R12424, EC 2.8.1.8). Catalysed by lipoyl synthase: lipA.

Guanine ribonucleotide degradation, GMP => Urate (module M00959, complete in this genome)
1) GMP <=> Guanosine. GMP + H2O <=> Guanosine + Orthophosphate (R01227, EC 3.1.3.5). Catalysed by 5'/3'-nucleotidase: surE.
2) Guanosine <=> Guanine. Guanosine + Orthophosphate <=> Guanine + alpha-D-Ribose 1-phosphate (R02147, EC 2.4.2.1). Catalysed by purine-nucleoside/S-methyl-5'-thioadenosine phosphorylase / adenosine deaminase: DK53_1486.
3) Guanine <=> Xanthine. Guanine + H2O <=> Xanthine + Ammonia (R01676, EC 3.5.4.3). Catalysed by guanine deaminase: guaD (DK53_389).
4) Xanthine <=> Urate. Reaction R02103 (xdhA, xdhB), as in step 7 of module M00958.

Serine biosynthesis, glycerate-3P => serine (module M00020, complete in this genome)
1) 3-Phospho-D-glycerate <=> 3-Phosphonooxypyruvate. 3-Phospho-D-glycerate + NAD+ <=> 3-Phosphonooxypyruvate + NADH + H+ (R01513, EC 1.1.1.95). Catalysed by D-3-phosphoglycerate dehydrogenase / 2-oxoglutarate reductase: serA (DK53_1635), DK53_2747.
2) 3-Phosphonooxypyruvate <=> O-Phospho-L-serine. O-Phospho-L-serine + 2-Oxoglutarate <=> 3-Phosphonooxypyruvate + L-Glutamate (R04173, EC 2.6.1.52). Catalysed by phosphoserine aminotransferase: DK53_1636.
3) O-Phospho-L-serine <=> L-Serine. O-Phospho-L-serine + H2O <=> L-Serine + Orthophosphate (R00582, EC 3.1.3.3). Catalysed by phosphoserine phosphatase: serB (DK53_1361).

Proline biosynthesis, glutamate => proline (module M00015, complete in this genome)
1) L-Glutamate <=> L-Glutamyl 5-phosphate. ATP + L-Glutamate <=> ADP + L-Glutamyl 5-phosphate (R00239, EC 2.7.2.11). Catalysed by glutamate 5-kinase: proB (DK53_1773).
2) L-Glutamyl 5-phosphate <=> L-Glutamate 5-semialdehyde. L-Glutamate 5-semialdehyde + Orthophosphate + NADP+ <=> L-Glutamyl 5-phosphate + NADPH + H+ (R03313, EC 1.2.1.41). Catalysed by glutamate-5-semialdehyde dehydrogenase: proA (DK53_1772).
3) L-Glutamate 5-semialdehyde <=> (S)-1-Pyrroline-5-carboxylate. L-Glutamate 5-semialdehyde <=> (S)-1-Pyrroline-5-carboxylate + H2O (R03314). Non-enzymatic.
4) (S)-1-Pyrroline-5-carboxylate <=> L-Proline. L-Proline + NADP+ <=> (S)-1-Pyrroline-5-carboxylate + NADPH + H+ (R01251, EC 1.5.1.2). Catalysed by pyrroline-5-carboxylate reductase: proC (DK53_2446).

Propanoyl-CoA metabolism, propanoyl-CoA => succinyl-CoA (module M00741, complete in this genome)
1) Propanoyl-CoA <=> (S)-Methylmalonyl-CoA. ATP + Propanoyl-CoA + HCO3- <=> ADP + Orthophosphate + (S)-Methylmalonyl-CoA (R01859, EC 6.4.1.3). Catalysed by propionyl-CoA carboxylase alpha subunit: pccA (DK53_1173); propionyl-CoA carboxylase beta subunit: pccB (DK53_1172).
2) (S)-Methylmalonyl-CoA <=> (R)-Methylmalonyl-CoA. (R)-Methylmalonyl-CoA <=> (S)-Methylmalonyl-CoA (R02765, EC 5.1.99.1). Catalysed by methylmalonyl-CoA/ethylmalonyl-CoA epimerase: mce (DK53_819).
3) (R)-Methylmalonyl-CoA <=> Succinyl-CoA (R00833, EC 5.4.99.2). Catalysed by methylmalonyl-CoA mutase: DK53_1175.

UDP-Glc biosynthesis, Glc => UDP-Glc (module M00549, complete in this genome)
1) alpha-D-Glucose <=> alpha-D-Glucose 6-phosphate. ATP + alpha-D-Glucose <=> ADP + alpha-D-Glucose 6-phosphate (R01786, EC 2.7.1.2). Catalysed by glucokinase: glk (DK53_2193).
2) alpha-D-Glucose 6-phosphate <=> D-Glucose 1-phosphate. D-Glucose 1-phosphate <=> alpha-D-Glucose 6-phosphate (R00959, EC 5.4.2.2). Catalysed by phosphoglucomutase: pgm (DK53_73).
3) D-Glucose 1-phosphate <=> UDP-glucose. UTP + D-Glucose 1-phosphate <=> Diphosphate + UDP-glucose (R00289, EC 2.7.7.9). Catalysed by UTP--glucose-1-phosphate uridylyltransferase: galU (DK53_3063).

Betaine biosynthesis, choline => betaine (module M00555, complete in this genome)
1) Choline <=> Betaine aldehyde. Choline + Acceptor <=> Betaine aldehyde + Reduced acceptor (R01025, EC 1.1.99.1). Catalysed by choline dehydrogenase: DK53_568.
2) Betaine aldehyde <=> Betaine. Betaine aldehyde + NAD+ + H2O <=> Betaine + NADH + 2 H+ (R02565, EC 1.2.1.8). Catalysed by betaine-aldehyde dehydrogenase: betB (DK53_567). Alternatively: Betaine aldehyde + NADP+ + H2O <=> Betaine + NADPH + 2 H+ (R02566, EC 1.2.1.8). Catalysed by betaine-aldehyde dehydrogenase: betB.

Phosphatidylcholine (PC) biosynthesis, PE => PC (module M00091, complete in this genome)
1) Phosphatidylethanolamine <=> Phosphatidyl-N-methylethanolamine. S-Adenosyl-L-methionine + Phosphatidylethanolamine <=> S-Adenosyl-L-homocysteine + Phosphatidyl-N-methylethanolamine (R02056, EC 2.1.1.17). Catalysed by phosphatidylethanolamine/phosphatidyl-N-methylethanolamine N-methyltransferase: DK53_2045.
2) Phosphatidyl-N-methylethanolamine <=> Phosphatidyl-N-dimethylethanolamine. S-Adenosyl-L-methionine + Phosphatidyl-N-methylethanolamine <=> S-Adenosyl-L-homocysteine + Phosphatidyl-N-dimethylethanolamine (R03424, EC 2.1.1.71). Catalysed by phosphatidylethanolamine/phosphatidyl-N-methylethanolamine N-methyltransferase: DK53_2045.
3) Phosphatidyl-N-dimethylethanolamine <=> Phosphatidylcholine. S-Adenosyl-L-methionine + Phosphatidyl-N-dimethylethanolamine <=> S-Adenosyl-L-homocysteine + Phosphatidylcholine (R01320, EC 2.1.1.71). Catalysed by phosphatidylethanolamine/phosphatidyl-N-methylethanolamine N-methyltransferase: DK53_2045.

Phosphatidylethanolamine (PE) biosynthesis, PA => PS => PE (module M00093, complete in this genome)
1) Phosphatidate <=> CDP-diacylglycerol. CTP + Phosphatidate <=> Diphosphate + CDP-diacylglycerol (R01799, EC 2.7.7.41). Catalysed by phosphatidate cytidylyltransferase: DK53_1144.
2) CDP-diacylglycerol <=> Phosphatidylserine. CDP-diacylglycerol + L-Serine <=> CMP + Phosphatidylserine (R01800, EC 2.7.8.8). Catalysed by CDP-diacylglycerol---serine O-phosphatidyltransferase: pssA (DK53_469).
3) Phosphatidylserine <=> Phosphatidylethanolamine. Phosphatidylserine <=> Phosphatidylethanolamine + CO2 (R02055, EC 4.1.1.65). Catalysed by phosphatidylserine decarboxylase: DK53_468.

Arginine biosynthesis, ornithine => arginine (module M00844, complete in this genome)
1) Carbamoyl phosphate + L-Ornithine <=> L-Citrulline. Carbamoyl phosphate + L-Ornithine <=> Orthophosphate + L-Citrulline (R01398, EC 2.1.3.3). Catalysed by ornithine carbamoyltransferase: argF (DK53_341).
2) L-Citrulline + L-Aspartate <=> N-(L-Arginino)succinate. ATP + L-Citrulline + L-Aspartate <=> AMP + Diphosphate + N-(L-Arginino)succinate (R01954, EC 6.3.4.5). Catalysed by argininosuccinate synthase: argG (DK53_88).
3) N-(L-Arginino)succinate <=> L-Arginine + Fumarate. N-(L-Arginino)succinate <=> Fumarate + L-Arginine (R01086, EC 4.3.2.1). Catalysed by argininosuccinate lyase: argH (DK53_1902).

UDP-Xyl/L-Ara biosynthesis, UDP-Glc => UDP-Xyl => UDP-L-Ala (module M00997, complete in this genome)
1) UDP-glucose <=> UDP-glucuronate. UDP-glucose + H2O + 2 NAD+ <=> UDP-glucuronate + 2 NADH + 2 H+ (R00286, EC 1.1.1.22). Catalysed by UDPglucose 6-dehydrogenase: DK53_2665.
2) UDP-glucuronate <=> UDP-D-xylose. UDP-glucuronate <=> UDP-D-xylose + CO2 (R01384, EC 4.1.1.35). Catalysed by UDP-glucuronate decarboxylase: DK53_2668.
3) UDP-D-xylose <=> UDP-L-arabinose. UDP-L-arabinose <=> UDP-D-xylose (R01473, EC 5.1.3.5). Catalysed by UDP-arabinose 4-epimerase: galE (DK53_2667).

Cysteine biosynthesis, serine => cysteine (module M00021, complete in this genome)
1) L-Serine <=> O-Acetyl-L-serine. L-Serine + Acetyl-CoA <=> O-Acetyl-L-serine + CoA (R00586, EC 2.3.1.30). Catalysed by serine O-acetyltransferase: cysE (DK53_1243).
2) O-Acetyl-L-serine + Hydrogen sulfide <=> L-Cysteine. O-Acetyl-L-serine + Hydrogen sulfide <=> L-Cysteine + Acetate (R00897, EC 2.5.1.47). Catalysed by cysteine synthase: DK53_1039, DK53_1889.

Polyamine biosynthesis, arginine => ornithine => putrescine (module M00134, complete in this genome)
1) L-Arginine <=> L-Ornithine. L-Arginine + H2O <=> L-Ornithine + Urea (R00551, EC 3.5.3.1). Catalysed by arginase: rocF (DK53_2338).
2) L-Ornithine <=> Putrescine. L-Ornithine <=> Putrescine + CO2 (R00670, EC 4.1.1.17). Catalysed by ornithine decarboxylase: DK53_3037.

Glutathione biosynthesis, glutamate => glutathione (module M00118, complete in this genome)
1) L-Glutamate <=> gamma-L-Glutamyl-L-cysteine. ATP + L-Glutamate + L-Cysteine <=> ADP + Orthophosphate + gamma-L-Glutamyl-L-cysteine (R00894, EC 6.3.2.2). Catalysed by glutamate---cysteine ligase: DK53_2465.
2) gamma-L-Glutamyl-L-cysteine <=> Glutathione. ATP + gamma-L-Glutamyl-L-cysteine + Glycine <=> ADP + Orthophosphate + Glutathione (R00497, EC 6.3.2.3). Catalysed by glutathione synthase: gshB (DK53_2049).

CAM (Crassulacean acid metabolism), light (module M00169, complete in this genome)
1) (S)-Malate <=> Pyruvate + CO2. (S)-Malate + NADP+ <=> Pyruvate + CO2 + NADPH + H+ (R00216, EC 1.1.1.40). Catalysed by malate dehydrogenase (oxaloacetate-decarboxylating)(NADP+): dme (DK53_1005), DK53_157, DK53_158.
2) Pyruvate <=> Phosphoenolpyruvate. ATP + Pyruvate + Orthophosphate <=> AMP + Phosphoenolpyruvate + Diphosphate (R00206, EC 2.7.9.1). Catalysed by pyruvate, orthophosphate dikinase: ppdK (DK53_521).

Proline degradation, proline => glutamate (module M00970, complete in this genome)
1) L-Proline <=> (S)-1-Pyrroline-5-carboxylate. L-Proline + Quinone <=> (S)-1-Pyrroline-5-carboxylate + Hydroquinone (R01253, EC 1.5.5.2). Catalysed by RHH-type transcriptional regulator, proline utilization regulon repressor / proline dehydrogenase / delta 1-pyrroline-5-carboxylate dehydrogenase: DK53_2500.
2) (S)-1-Pyrroline-5-carboxylate <=> L-Glutamate 5-semialdehyde. L-Glutamate 5-semialdehyde <=> (S)-1-Pyrroline-5-carboxylate + H2O (R03314). Non-enzymatic.
3) L-Glutamate 5-semialdehyde <=> L-Glutamate. L-Glutamate 5-semialdehyde + NADP+ + H2O <=> L-Glutamate + NADPH + H+ (R13148, EC 1.2.1.88). Catalysed by RHH-type transcriptional regulator, proline utilization regulon repressor / proline dehydrogenase / delta 1-pyrroline-5-carboxylate dehydrogenase: DK53_2500.

beta-Oxidation (module M00087, partly present)
1) Palmitoyl-CoA <=> trans-Hexadec-2-enoyl-CoA. Palmitoyl-CoA + FAD <=> trans-Hexadec-2-enoyl-CoA + FADH2 (R01279, EC 1.3.8.7). Catalysed by acyl-CoA dehydrogenase: DK53_2430.
2) trans-Hexadec-2-enoyl-CoA <=> (S)-3-Hydroxyhexadecanoyl-CoA. (S)-3-Hydroxyhexadecanoyl-CoA <=> trans-Hexadec-2-enoyl-CoA + H2O (R04738, EC 4.2.1.17). Catalysed by enoyl-CoA hydratase: DK53_17, DK53_2156; 3-hydroxyacyl-CoA dehydrogenase / enoyl-CoA hydratase / 3-hydroxybutyryl-CoA epimerase: DK53_2434.
3) (S)-3-Hydroxyhexadecanoyl-CoA <=> 3-Oxopalmitoyl-CoA. (S)-3-Hydroxyhexadecanoyl-CoA + NAD+ <=> 3-Oxopalmitoyl-CoA + NADH + H+ (R04737, EC 1.1.1.35). Catalysed by 3-hydroxyacyl-CoA dehydrogenase / enoyl-CoA hydratase / 3-hydroxybutyryl-CoA epimerase: DK53_2434.
4) 3-Oxopalmitoyl-CoA <=> Tetradecanoyl-CoA + Acetyl-CoA. Reaction R03991. No gene is listed for this step.
5) Tetradecanoyl-CoA <=> trans-Tetradec-2-enoyl-CoA. Tetradecanoyl-CoA + FAD <=> trans-Tetradec-2-enoyl-CoA + FADH2 (R03990, EC 1.3.8.7). Catalysed by acyl-CoA dehydrogenase: DK53_2430.
6) trans-Tetradec-2-enoyl-CoA <=> (S)-3-Hydroxytetradecanoyl-CoA. (S)-3-Hydroxytetradecanoyl-CoA <=> trans-Tetradec-2-enoyl-CoA + H2O (R04740, EC 4.2.1.17). Catalysed by enoyl-CoA hydratase: DK53_17, DK53_2156; 3-hydroxyacyl-CoA dehydrogenase / enoyl-CoA hydratase / 3-hydroxybutyryl-CoA epimerase: DK53_2434.
7) (S)-3-Hydroxytetradecanoyl-CoA <=> 3-Oxotetradecanoyl-CoA. (S)-3-Hydroxytetradecanoyl-CoA + NAD+ <=> 3-Oxotetradecanoyl-CoA + NADH (R04739, EC 1.1.1.35). Catalysed by 3-hydroxyacyl-CoA dehydrogenase / enoyl-CoA hydratase / 3-hydroxybutyryl-CoA epimerase: DK53_2434.
8) 3-Oxotetradecanoyl-CoA <=> Lauroyl-CoA + Acetyl-CoA. Reaction R03858. No gene is listed for this step.
9) Lauroyl-CoA <=> 2-trans-Dodecenoyl-CoA. Lauroyl-CoA + FAD <=> 2-trans-Dodecenoyl-CoA + FADH2 (R03857, EC 1.3.8.7). Catalysed by acyl-CoA dehydrogenase: DK53_2430.
10) 2-trans-Dodecenoyl-CoA <=> (S)-3-Hydroxydodecanoyl-CoA. (S)-3-Hydroxydodecanoyl-CoA <=> 2-trans-Dodecenoyl-CoA + H2O (R04170, EC 4.2.1.17). Catalysed by enoyl-CoA hydratase: DK53_17, DK53_2156; 3-hydroxyacyl-CoA dehydrogenase / enoyl-CoA hydratase / 3-hydroxybutyryl-CoA epimerase: DK53_2434.
11) (S)-3-Hydroxydodecanoyl-CoA <=> 3-Oxododecanoyl-CoA. (S)-3-Hydroxydodecanoyl-CoA + NAD+ <=> 3-Oxododecanoyl-CoA + NADH + H+ (R04741, EC 1.1.1.35). Catalysed by 3-hydroxyacyl-CoA dehydrogenase / enoyl-CoA hydratase / 3-hydroxybutyryl-CoA epimerase: DK53_2434.
12) 3-Oxododecanoyl-CoA <=> Decanoyl-CoA + Acetyl-CoA. Reaction R04742. No gene is listed for this step.
13) Decanoyl-CoA <=> trans-Dec-2-enoyl-CoA. Decanoyl-CoA + FAD <=> trans-Dec-2-enoyl-CoA + FADH2 (R04754, EC 1.3.8.7). Catalysed by acyl-CoA dehydrogenase: DK53_2430.
14) trans-Dec-2-enoyl-CoA <=> (S)-Hydroxydecanoyl-CoA. (S)-Hydroxydecanoyl-CoA <=> trans-Dec-2-enoyl-CoA + H2O (R04744, EC 4.2.1.17). Catalysed by enoyl-CoA hydratase: DK53_17, DK53_2156; 3-hydroxyacyl-CoA dehydrogenase / enoyl-CoA hydratase / 3-hydroxybutyryl-CoA epimerase: DK53_2434.
15) (S)-Hydroxydecanoyl-CoA <=> 3-Oxodecanoyl-CoA. Reaction R04743. No gene is listed for this step.
16) 3-Oxodecanoyl-CoA <=> Octanoyl-CoA + Acetyl-CoA. Reaction R03778. No gene is listed for this step.
17) Octanoyl-CoA <=> trans-Oct-2-enoyl-CoA. Octanoyl-CoA + FAD <=> trans-Oct-2-enoyl-CoA + FADH2 (R03777, EC 1.3.8.7). Catalysed by acyl-CoA dehydrogenase: DK53_2430.
18) trans-Oct-2-enoyl-CoA <=> (S)-3-Hydroxyoctanoyl-CoA. (S)-3-Hydroxyoctanoyl-CoA <=> trans-Oct-2-enoyl-CoA + H2O (R04746, EC 4.2.1.17). Catalysed by enoyl-CoA hydratase: DK53_17, DK53_2156; 3-hydroxyacyl-CoA dehydrogenase / enoyl-CoA hydratase / 3-hydroxybutyryl-CoA epimerase: DK53_2434.
19) (S)-3-Hydroxyoctanoyl-CoA <=> 3-Oxooctanoyl-CoA. (S)-3-Hydroxyoctanoyl-CoA + NAD+ <=> 3-Oxooctanoyl-CoA + NADH + H+ (R04745, EC 1.1.1.35). Catalysed by 3-hydroxyacyl-CoA dehydrogenase / enoyl-CoA hydratase / 3-hydroxybutyryl-CoA epimerase: DK53_2434.
20) 3-Oxooctanoyl-CoA <=> Hexanoyl-CoA + Acetyl-CoA. Reaction R04747. No gene is listed for this step.
21) Hexanoyl-CoA <=> trans-Hex-2-enoyl-CoA. Hexanoyl-CoA + FAD <=> trans-Hex-2-enoyl-CoA + FADH2 (R04751, EC 1.3.8.1, 1.3.8.7). Catalysed by butyryl-CoA dehydrogenase: DK53_2753; acyl-CoA dehydrogenase: DK53_2430.
22) trans-Hex-2-enoyl-CoA <=> (S)-Hydroxyhexanoyl-CoA. (S)-Hydroxyhexanoyl-CoA <=> trans-Hex-2-enoyl-CoA + H2O (R04749, EC 4.2.1.17). Catalysed by enoyl-CoA hydratase: DK53_17, DK53_2156; 3-hydroxyacyl-CoA dehydrogenase / enoyl-CoA hydratase / 3-hydroxybutyryl-CoA epimerase: DK53_2434.
23) (S)-Hydroxyhexanoyl-CoA <=> 3-Oxohexanoyl-CoA. (S)-Hydroxyhexanoyl-CoA + NAD+ <=> 3-Oxohexanoyl-CoA + NADH + H+ (R04748, EC 1.1.1.35). Catalysed by 3-hydroxyacyl-CoA dehydrogenase / enoyl-CoA hydratase / 3-hydroxybutyryl-CoA epimerase: DK53_2434.
24) 3-Oxohexanoyl-CoA <=> Butanoyl-CoA + Acetyl-CoA. Acetyl-CoA + Butanoyl-CoA <=> CoA + 3-Oxohexanoyl-CoA (R01177, EC 2.3.1.9). Catalysed by acetyl-CoA C-acetyltransferase: phbA (DK53_1709), DK53_2433, DK53_2752.
25) Butanoyl-CoA <=> Crotonoyl-CoA. Butanoyl-CoA + FAD <=> FADH2 + Crotonoyl-CoA (R01175, EC 1.3.8.1, 1.3.8.7). Catalysed by butyryl-CoA dehydrogenase: DK53_2753; acyl-CoA dehydrogenase: DK53_2430.
26) Crotonoyl-CoA <=> (S)-3-Hydroxybutanoyl-CoA. (S)-3-Hydroxybutanoyl-CoA <=> Crotonoyl-CoA + H2O (R03026, EC 4.2.1.150, 4.2.1.17). Catalysed by enoyl-CoA hydratase: DK53_17, DK53_2156; short-chain-enoyl-CoA hydratase: DK53_1964; 3-hydroxyacyl-CoA dehydrogenase / enoyl-CoA hydratase / 3-hydroxybutyryl-CoA epimerase: DK53_2434.
27) (S)-3-Hydroxybutanoyl-CoA <=> Acetoacetyl-CoA. (S)-3-Hydroxybutanoyl-CoA + NAD+ <=> Acetoacetyl-CoA + NADH + H+ (R01975, EC 1.1.1.35). Catalysed by 3-hydroxyacyl-CoA dehydrogenase / enoyl-CoA hydratase / 3-hydroxybutyryl-CoA epimerase: DK53_2434.
28) Acetoacetyl-CoA <=> Acetyl-CoA. 2 Acetyl-CoA <=> CoA + Acetoacetyl-CoA (R00238, EC 2.3.1.9). Catalysed by acetyl-CoA C-acetyltransferase: phbA, DK53_2433, DK53_2752.

Reductive pentose phosphate cycle (Calvin cycle) (module M00165, partly present)
1) CO2 + D-Ribulose 1,5-bisphosphate <=> 3-Phospho-D-glycerate. Reaction R00024. No gene is listed for this step.
2) 3-Phospho-D-glycerate <=> 3-Phospho-D-glyceroyl phosphate. Reaction R01512 (DK53_1674), as in step 4 of module M00003.
3) 3-Phospho-D-glyceroyl phosphate <=> D-Glyceraldehyde 3-phosphate. Reaction R01061 (gap), as in step 5 of module M00003.
4) D-Glyceraldehyde 3-phosphate <=> Glycerone phosphate. Reaction R01015 (tpiA), as in step 6 of module M00003.
5) D-Glyceraldehyde 3-phosphate + Glycerone phosphate <=> D-Fructose 1,6-bisphosphate. Reaction R01068 (fba), as in step 7 of module M00003.
6) D-Fructose 1,6-bisphosphate <=> D-Fructose 6-phosphate. Reaction R00762 (DK53_2364, glpX), as in step 8 of module M00003.
7) D-Fructose 6-phosphate + D-Glyceraldehyde 3-phosphate <=> D-Erythrose 4-phosphate + D-Xylulose 5-phosphate. Reaction R01067 (tkt), as in step 8 of module M00004.
8) D-Erythrose 4-phosphate + Glycerone phosphate <=> Sedoheptulose 1,7-bisphosphate. Sedoheptulose 1,7-bisphosphate <=> Glycerone phosphate + D-Erythrose 4-phosphate (R01829, EC 4.1.2.13). Catalysed by fructose-bisphosphate aldolase, class II: fba.
9) From the product of step 7: D-Erythrose 4-phosphate + D-Fructose 6-phosphate <=> Sedoheptulose 7-phosphate + D-Glyceraldehyde 3-phosphate. Reaction R08575 (fsa), as in step 7 of module M00004.
10) From the product of step 8: Sedoheptulose 1,7-bisphosphate <=> Sedoheptulose 7-phosphate. Sedoheptulose 1,7-bisphosphate + H2O <=> Sedoheptulose 7-phosphate + Orthophosphate (R01845, EC 3.1.3.11, 3.1.3.37). Catalysed by fructose-1,6-bisphosphatase II / sedoheptulose-1,7-bisphosphatase: glpX.
11) Sedoheptulose 7-phosphate + D-Glyceraldehyde 3-phosphate <=> D-Ribose 5-phosphate + D-Xylulose 5-phosphate. Reaction R01641 (tkt), as in step 6 of module M00004.
12) D-Ribose 5-phosphate <=> D-Ribulose 5-phosphate. Reaction R01056 (rpiA), as in step 5 of module M00004.
13) From the product of step 11: D-Xylulose 5-phosphate <=> D-Ribulose 5-phosphate. Reaction R01529 (rpe), as in step 4 of module M00004.
14) D-Ribulose 5-phosphate <=> D-Ribulose 1,5-bisphosphate. Reaction R01523. No gene is listed for this step.

Cobalamin biosynthesis, anaerobic, uroporphyrinogen III => sirohydrochlorin => cobyrinate a,c-diamide (module M00924, partly present)
1) Uroporphyrinogen III <=> Precorrin 2. 2 S-Adenosyl-L-methionine + Uroporphyrinogen III <=> 2 S-Adenosyl-L-homocysteine + Precorrin 2 (R03194, EC 2.1.1.107). Catalysed by uroporphyrin-III C-methyltransferase / precorrin-2 dehydrogenase / sirohydrochlorin ferrochelatase: cobA (DK53_189); uroporphyrin-III C-methyltransferase: cobA (DK53_1276).
2) Precorrin 2 <=> Sirohydrochlorin. Precorrin 2 + NAD+ <=> Sirohydrochlorin + NADH + H+ (R03947, EC 1.3.1.76). Catalysed by uroporphyrin-III C-methyltransferase / precorrin-2 dehydrogenase / sirohydrochlorin ferrochelatase: cobA.
3) Sirohydrochlorin <=> Cobalt-sirohydrochlorin. Reaction R05807. No gene is listed for this step.
